SRR9275558.asm1 (Gibbons-Lab/2021_microbiome_course_data): Purine metabolism
Organism: an organism or community that the file does not name
12 reactions and 9 genes.
The model file names no subsystems; reactions are grouped by the subsystem or pathway that their identifiers have in BiGG, VMH, KEGG or MetaCyc, so a group may be only a fragment of its pathway.

reaction | equation | compartment | EC | gene rule | PMID
DGTP:pyruvate 2-O-phosphotransferase, cytosol | DGDP + H+ + Phosphoenolpyruvate -> DGTP + Pyruvate | cytosol | 2.7.1.40 | k141_33_94 | -
ANTDR | ATP + Reduced FMN -> DATP + FMN C17H19N4O9P + H2O | cytosol | - | k141_14_149 | -
AP3S | ADP + ATP + 4 H+ -> P1,P3-Bis(5-adenosyl) triphosphate + Diphosphate | cytosol | - | k141_14_50 | -
TPHAP | H2O + P1,P3-Bis(5-adenosyl) triphosphate -> ADP + AMP + 5 H+ | cytosol | - | - | -
ATAH_1 | Allantoate + H2O <-> (-)-Ureidoglycolate + Urea | cytosol | - | - | -
Deoxyguanosine kinase | ATP + Deoxyguanosine -> ADP + DGMP + H+ | cytosol | 2.7.1.113, 2.7.1.145, 2.7.1.74 | k141_38_121 | -
GDPDPKE | ATP + GTP + 6 H+ -> AMP + PppGpp | cytosol | - | k141_42_60 or k141_42_94 | -
GDTPR | H2O + PppGpp -> 8 H+ + Phosphate + Guanosine 3',5'-bis(diphosphate) | cytosol | - | k141_33_63 or k141_42_60 | -
PPGPPDPE | H2O + PppGpp -> GTP + 7 H+ + Diphosphate | cytosol | - | k141_42_94 | -
Ribosylpyrimidine nucleosidase | Guanosine + H2O -> Guanine + D-Ribose | cytosol | 3.2.2.1, 3.2.2.8 | k141_38_152 or k141_47_25 | -
RNTR2_2 | Reduced FMN + GTP -> DGTP + FMN C17H19N4O9P + H2O | cytosol | - | k141_14_149 | -
DATP:pyruvate O2-phosphotransferase Purine metabolism EC:2.7.1.40 | DADP + H+ + Phosphoenolpyruvate -> DATP + Pyruvate | cytosol | 2.7.1.40 | k141_33_94 | -